Protein assembly in Homo sapiens
Subsystem of blankName (saracardoso/Metabolic_Models), a genome-scale metabolic model of Homo sapiens. It holds 24 reactions and 13 genes.

reaction | equation | compartment | EC | gene rule | PMID
MAR05151 | 1827 ATP + 13 glycyl-tRNA(gly) + 1828 H2O + 63 L-alanyl-tRNA(ala) + 27 L-arginyl-tRNA(arg) + 17 L-asparaginyl-tRNA(asn) + 36 L-aspartyl-tRNA(asp) + 35 L-cysteinyl-tRNA(cys) + 20 L-glutaminyl-tRNA(gln) + 62 L-glutamyl-tRNA(glu) + 16 L-histidyl-tRNA(his) + 9 L-isoleucyl-tRNA(ile) + 64 L-leucyl-tRNA(leu) + 60 L-lysyl-tRNA(lys) + 7 L-methionyl-tRNA(met) + 35 L-phenylalanyl-tRNA(phe) + 24 L-prolyl-tRNA(pro) + 28 L-seryl-tRNA(ser) + 29 L-threonyl-tRNA(thr) + 2 L-tryptophanyl-tRNA(trp) + 19 L-tyrosyl-tRNA(tyr) + 43 L-valyl-tRNA(val) => 1827 ADP + albumin + 2425 H+ + 1827 Pi + 63 tRNA(ala) + 27 tRNA(arg) + 17 tRNA(asn) + 36 tRNA(asp) + 35 tRNA(cys) + 20 tRNA(gln) + 62 tRNA(glu) + 13 tRNA(gly) + 16 tRNA(his) + 9 tRNA(ile) + 64 tRNA(leu) + 60 tRNA(lys) + 7 tRNA(met) + 35 tRNA(phe) + 24 tRNA(pro) + 28 tRNA(ser) + 29 tRNA(thr) + 2 tRNA(trp) + 19 tRNA(tyr) + 43 tRNA(val) | cytosol | - | ALB | - Closed in the default model.
MAR05152 | 1269 ATP + 16 glycyl-tRNA(gly) + 1270 H2O + 34 L-alanyl-tRNA(ala) + 16 L-arginyl-tRNA(arg) + 19 L-asparaginyl-tRNA(asn) + 25 L-aspartyl-tRNA(asp) + 3 L-cysteinyl-tRNA(cys) + 17 L-glutaminyl-tRNA(gln) + 29 L-glutamyl-tRNA(glu) + 9 L-histidyl-tRNA(his) + 20 L-isoleucyl-tRNA(ile) + 59 L-leucyl-tRNA(leu) + 26 L-lysyl-tRNA(lys) + 14 L-methionyl-tRNA(met) + 25 L-phenylalanyl-tRNA(phe) + 16 L-prolyl-tRNA(pro) + 30 L-seryl-tRNA(ser) + 29 L-threonyl-tRNA(thr) + 3 L-tryptophanyl-tRNA(trp) + 9 L-tyrosyl-tRNA(tyr) + 24 L-valyl-tRNA(val) => 1269 ADP + antichymotrypsin + 1680 H+ + 1269 Pi + 34 tRNA(ala) + 16 tRNA(arg) + 19 tRNA(asn) + 25 tRNA(asp) + 3 tRNA(cys) + 17 tRNA(gln) + 29 tRNA(glu) + 16 tRNA(gly) + 9 tRNA(his) + 20 tRNA(ile) + 59 tRNA(leu) + 26 tRNA(lys) + 14 tRNA(met) + 25 tRNA(phe) + 16 tRNA(pro) + 30 tRNA(ser) + 29 tRNA(thr) + 3 tRNA(trp) + 9 tRNA(tyr) + 24 tRNA(val) | cytosol | - | SERPINA3 | - Closed in the default model.
MAR05153 | 1254 ATP + 24 glycyl-tRNA(gly) + 1255 H2O + 26 L-alanyl-tRNA(ala) + 7 L-arginyl-tRNA(arg) + 19 L-asparaginyl-tRNA(asn) + 24 L-aspartyl-tRNA(asp) + 3 L-cysteinyl-tRNA(cys) + 18 L-glutaminyl-tRNA(gln) + 32 L-glutamyl-tRNA(glu) + 13 L-histidyl-tRNA(his) + 20 L-isoleucyl-tRNA(ile) + 51 L-leucyl-tRNA(leu) + 34 L-lysyl-tRNA(lys) + 10 L-methionyl-tRNA(met) + 27 L-phenylalanyl-tRNA(phe) + 19 L-prolyl-tRNA(pro) + 25 L-seryl-tRNA(ser) + 30 L-threonyl-tRNA(thr) + 3 L-tryptophanyl-tRNA(trp) + 6 L-tyrosyl-tRNA(tyr) + 27 L-valyl-tRNA(val) => 1254 ADP + antitrypsin + 1657 H+ + 1254 Pi + 26 tRNA(ala) + 7 tRNA(arg) + 19 tRNA(asn) + 24 tRNA(asp) + 3 tRNA(cys) + 18 tRNA(gln) + 32 tRNA(glu) + 24 tRNA(gly) + 13 tRNA(his) + 20 tRNA(ile) + 51 tRNA(leu) + 34 tRNA(lys) + 10 tRNA(met) + 27 tRNA(phe) + 19 tRNA(pro) + 25 tRNA(ser) + 30 tRNA(thr) + 3 tRNA(trp) + 6 tRNA(tyr) + 27 tRNA(val) | cytosol | - | SERPINA1 | -
MAR05154 | 13683 ATP + 207 glycyl-tRNA(gly) + 13684 H2O + 275 L-alanyl-tRNA(ala) + 150 L-arginyl-tRNA(arg) + 247 L-asparaginyl-tRNA(asn) + 233 L-aspartyl-tRNA(asp) + 25 L-cysteinyl-tRNA(cys) + 230 L-glutaminyl-tRNA(gln) + 298 L-glutamyl-tRNA(glu) + 115 L-histidyl-tRNA(his) + 285 L-isoleucyl-tRNA(ile) + 533 L-leucyl-tRNA(leu) + 357 L-lysyl-tRNA(lys) + 79 L-methionyl-tRNA(met) + 224 L-phenylalanyl-tRNA(phe) + 171 L-prolyl-tRNA(pro) + 392 L-seryl-tRNA(ser) + 300 L-threonyl-tRNA(thr) + 37 L-tryptophanyl-tRNA(trp) + 151 L-tyrosyl-tRNA(tyr) + 252 L-valyl-tRNA(val) => 13683 ADP + apoB100 + 18220 H+ + 13683 Pi + 275 tRNA(ala) + 150 tRNA(arg) + 247 tRNA(asn) + 233 tRNA(asp) + 25 tRNA(cys) + 230 tRNA(gln) + 298 tRNA(glu) + 207 tRNA(gly) + 115 tRNA(his) + 285 tRNA(ile) + 533 tRNA(leu) + 357 tRNA(lys) + 79 tRNA(met) + 224 tRNA(phe) + 171 tRNA(pro) + 392 tRNA(ser) + 300 tRNA(thr) + 37 tRNA(trp) + 151 tRNA(tyr) + 252 tRNA(val) | cytosol | - | APOB | - Closed in the default model.
MAR05155 | 372 ATP + 6 glycyl-tRNA(gly) + 373 H2O + 11 L-alanyl-tRNA(ala) + 9 L-arginyl-tRNA(arg) + L-asparaginyl-tRNA(asn) + 8 L-aspartyl-tRNA(asp) + 2 L-cysteinyl-tRNA(cys) + 7 L-glutaminyl-tRNA(gln) + 5 L-glutamyl-tRNA(glu) + L-histidyl-tRNA(his) + 4 L-isoleucyl-tRNA(ile) + 20 L-leucyl-tRNA(leu) + 4 L-lysyl-tRNA(lys) + 5 L-methionyl-tRNA(met) + 3 L-phenylalanyl-tRNA(phe) + 9 L-prolyl-tRNA(pro) + 8 L-seryl-tRNA(ser) + 6 L-threonyl-tRNA(thr) + 4 L-tyrosyl-tRNA(tyr) + 11 L-valyl-tRNA(val) => 372 ADP + apo-[ACP] + 496 H+ + 372 Pi + 11 tRNA(ala) + 9 tRNA(arg) + tRNA(asn) + 8 tRNA(asp) + 2 tRNA(cys) + 7 tRNA(gln) + 5 tRNA(glu) + 6 tRNA(gly) + tRNA(his) + 4 tRNA(ile) + 20 tRNA(leu) + 4 tRNA(lys) + 5 tRNA(met) + 3 tRNA(phe) + 9 tRNA(pro) + 8 tRNA(ser) + 6 tRNA(thr) + 4 tRNA(tyr) + 11 tRNA(val) | cytosol | - | - | - Closed in the default model.
MAR05156 | 261 ATP + 3 glycyl-tRNA(gly) + 262 H2O + 3 L-alanyl-tRNA(ala) + L-arginyl-tRNA(arg) + L-asparaginyl-tRNA(asn) + 13 L-aspartyl-tRNA(asp) + L-cysteinyl-tRNA(cys) + 3 L-glutaminyl-tRNA(gln) + 9 L-glutamyl-tRNA(glu) + L-histidyl-tRNA(his) + 8 L-isoleucyl-tRNA(ile) + 10 L-leucyl-tRNA(leu) + 7 L-lysyl-tRNA(lys) + 5 L-methionyl-tRNA(met) + 3 L-phenylalanyl-tRNA(phe) + 5 L-prolyl-tRNA(pro) + 3 L-seryl-tRNA(ser) + L-threonyl-tRNA(thr) + 4 L-tyrosyl-tRNA(tyr) + 6 L-valyl-tRNA(val) => 261 ADP + 334 H+ + mitoApo-[ACP] + 261 Pi + 3 tRNA(ala) + tRNA(arg) + tRNA(asn) + 13 tRNA(asp) + tRNA(cys) + 3 tRNA(gln) + 9 tRNA(glu) + 3 tRNA(gly) + tRNA(his) + 8 tRNA(ile) + 10 tRNA(leu) + 7 tRNA(lys) + 5 tRNA(met) + 3 tRNA(phe) + 5 tRNA(pro) + 3 tRNA(ser) + tRNA(thr) + 4 tRNA(tyr) + 6 tRNA(val) | cytosol | - | - | - Closed in the default model.
MAR05157 | 249 ATP + 3 glycyl-tRNA(gly) + 250 H2O + 5 L-alanyl-tRNA(ala) + 4 L-arginyl-tRNA(arg) + L-asparaginyl-tRNA(asn) + 4 L-aspartyl-tRNA(asp) + 3 L-glutaminyl-tRNA(gln) + 8 L-glutamyl-tRNA(glu) + 4 L-isoleucyl-tRNA(ile) + 12 L-leucyl-tRNA(leu) + 9 L-lysyl-tRNA(lys) + 2 L-methionyl-tRNA(met) + 4 L-phenylalanyl-tRNA(phe) + 4 L-prolyl-tRNA(pro) + 9 L-seryl-tRNA(ser) + 3 L-threonyl-tRNA(thr) + L-tryptophanyl-tRNA(trp) + 7 L-valyl-tRNA(val) => 249 ADP + apoC1 + 333 H+ + 249 Pi + 5 tRNA(ala) + 4 tRNA(arg) + tRNA(asn) + 4 tRNA(asp) + 3 tRNA(gln) + 8 tRNA(glu) + 3 tRNA(gly) + 4 tRNA(ile) + 12 tRNA(leu) + 9 tRNA(lys) + 2 tRNA(met) + 4 tRNA(phe) + 4 tRNA(pro) + 9 tRNA(ser) + 3 tRNA(thr) + tRNA(trp) + 7 tRNA(val) | cytosol | - | APOC1 | - Closed in the default model.
MAR05158 | 303 ATP + 5 glycyl-tRNA(gly) + 304 H2O + 7 L-alanyl-tRNA(ala) + 2 L-arginyl-tRNA(arg) + L-asparaginyl-tRNA(asn) + 4 L-aspartyl-tRNA(asp) + 8 L-glutaminyl-tRNA(gln) + 8 L-glutamyl-tRNA(glu) + L-isoleucyl-tRNA(ile) + 15 L-leucyl-tRNA(leu) + 6 L-lysyl-tRNA(lys) + 3 L-methionyl-tRNA(met) + 4 L-phenylalanyl-tRNA(phe) + 5 L-prolyl-tRNA(pro) + 9 L-seryl-tRNA(ser) + 10 L-threonyl-tRNA(thr) + L-tryptophanyl-tRNA(trp) + 5 L-tyrosyl-tRNA(tyr) + 7 L-valyl-tRNA(val) => 303 ADP + apoC2 + 400 H+ + 303 Pi + 7 tRNA(ala) + 2 tRNA(arg) + tRNA(asn) + 4 tRNA(asp) + 8 tRNA(gln) + 8 tRNA(glu) + 5 tRNA(gly) + tRNA(ile) + 15 tRNA(leu) + 6 tRNA(lys) + 3 tRNA(met) + 4 tRNA(phe) + 5 tRNA(pro) + 9 tRNA(ser) + 10 tRNA(thr) + tRNA(trp) + 5 tRNA(tyr) + 7 tRNA(val) | cytosol | - | APOC2 | - Closed in the default model.
MAR05159 | 297 ATP + 3 glycyl-tRNA(gly) + 298 H2O + 15 L-alanyl-tRNA(ala) + 4 L-arginyl-tRNA(arg) + 7 L-aspartyl-tRNA(asp) + 6 L-glutaminyl-tRNA(gln) + 5 L-glutamyl-tRNA(glu) + L-histidyl-tRNA(his) + 11 L-leucyl-tRNA(leu) + 6 L-lysyl-tRNA(lys) + 3 L-methionyl-tRNA(met) + 4 L-phenylalanyl-tRNA(phe) + 3 L-prolyl-tRNA(pro) + 12 L-seryl-tRNA(ser) + 5 L-threonyl-tRNA(thr) + 3 L-tryptophanyl-tRNA(trp) + 2 L-tyrosyl-tRNA(tyr) + 9 L-valyl-tRNA(val) => 297 ADP + apoC3 + 394 H+ + 297 Pi + 15 tRNA(ala) + 4 tRNA(arg) + 7 tRNA(asp) + 6 tRNA(gln) + 5 tRNA(glu) + 3 tRNA(gly) + tRNA(his) + 11 tRNA(leu) + 6 tRNA(lys) + 3 tRNA(met) + 4 tRNA(phe) + 3 tRNA(pro) + 12 tRNA(ser) + 5 tRNA(thr) + 3 tRNA(trp) + 2 tRNA(tyr) + 9 tRNA(val) | cytosol | - | APOC3 | - Closed in the default model.
MAR05160 | 8022 ATP + 262 glycyl-tRNA(gly) + 8023 H2O + 134 L-alanyl-tRNA(ala) + 134 L-arginyl-tRNA(arg) + 138 L-asparaginyl-tRNA(asn) + 176 L-aspartyl-tRNA(asp) + 48 L-cysteinyl-tRNA(cys) + 110 L-glutaminyl-tRNA(gln) + 186 L-glutamyl-tRNA(glu) + 62 L-histidyl-tRNA(his) + 104 L-isoleucyl-tRNA(ile) + 166 L-leucyl-tRNA(leu) + 154 L-lysyl-tRNA(lys) + 48 L-methionyl-tRNA(met) + 98 L-phenylalanyl-tRNA(phe) + 114 L-prolyl-tRNA(pro) + 278 L-seryl-tRNA(ser) + 182 L-threonyl-tRNA(thr) + 60 L-tryptophanyl-tRNA(trp) + 98 L-tyrosyl-tRNA(tyr) + 122 L-valyl-tRNA(val) => 8022 ADP + fibrinogen + 10622 H+ + 8022 Pi + 134 tRNA(ala) + 134 tRNA(arg) + 138 tRNA(asn) + 176 tRNA(asp) + 48 tRNA(cys) + 110 tRNA(gln) + 186 tRNA(glu) + 262 tRNA(gly) + 62 tRNA(his) + 104 tRNA(ile) + 166 tRNA(leu) + 154 tRNA(lys) + 48 tRNA(met) + 98 tRNA(phe) + 114 tRNA(pro) + 278 tRNA(ser) + 182 tRNA(thr) + 60 tRNA(trp) + 98 tRNA(tyr) + 122 tRNA(val) | cytosol | - | FGA | - Closed in the default model.
MAR05161 | 1218 ATP + 31 glycyl-tRNA(gly) + 1219 H2O + 30 L-alanyl-tRNA(ala) + 9 L-arginyl-tRNA(arg) + 21 L-asparaginyl-tRNA(asn) + 25 L-aspartyl-tRNA(asp) + 12 L-cysteinyl-tRNA(cys) + 17 L-glutaminyl-tRNA(gln) + 25 L-glutamyl-tRNA(glu) + 13 L-histidyl-tRNA(his) + 18 L-isoleucyl-tRNA(ile) + 31 L-leucyl-tRNA(leu) + 35 L-lysyl-tRNA(lys) + 5 L-methionyl-tRNA(met) + 8 L-phenylalanyl-tRNA(phe) + 21 L-prolyl-tRNA(pro) + 18 L-seryl-tRNA(ser) + 22 L-threonyl-tRNA(thr) + 8 L-tryptophanyl-tRNA(trp) + 21 L-tyrosyl-tRNA(tyr) + 36 L-valyl-tRNA(val) => 1218 ADP + 1618 H+ + haptoglobin + 1218 Pi + 30 tRNA(ala) + 9 tRNA(arg) + 21 tRNA(asn) + 25 tRNA(asp) + 12 tRNA(cys) + 17 tRNA(gln) + 25 tRNA(glu) + 31 tRNA(gly) + 13 tRNA(his) + 18 tRNA(ile) + 31 tRNA(leu) + 35 tRNA(lys) + 5 tRNA(met) + 8 tRNA(phe) + 21 tRNA(pro) + 18 tRNA(ser) + 22 tRNA(thr) + 8 tRNA(trp) + 21 tRNA(tyr) + 36 tRNA(val) | cytosol | - | - | - Closed in the default model.
MAR05162 | 2430 ATP + 62 glycyl-tRNA(gly) + 2431 H2O + 37 L-alanyl-tRNA(ala) + 42 L-arginyl-tRNA(arg) + 40 L-asparaginyl-tRNA(asn) + 36 L-aspartyl-tRNA(asp) + 48 L-cysteinyl-tRNA(cys) + 31 L-glutaminyl-tRNA(gln) + 56 L-glutamyl-tRNA(glu) + 24 L-histidyl-tRNA(his) + 22 L-isoleucyl-tRNA(ile) + 48 L-leucyl-tRNA(leu) + 49 L-lysyl-tRNA(lys) + 11 L-methionyl-tRNA(met) + 21 L-phenylalanyl-tRNA(phe) + 69 L-prolyl-tRNA(pro) + 56 L-seryl-tRNA(ser) + 61 L-threonyl-tRNA(thr) + 19 L-tryptophanyl-tRNA(trp) + 30 L-tyrosyl-tRNA(tyr) + 48 L-valyl-tRNA(val) => 2430 ADP + 3239 H+ + 2430 Pi + plasminogen + 37 tRNA(ala) + 42 tRNA(arg) + 40 tRNA(asn) + 36 tRNA(asp) + 48 tRNA(cys) + 31 tRNA(gln) + 56 tRNA(glu) + 62 tRNA(gly) + 24 tRNA(his) + 22 tRNA(ile) + 48 tRNA(leu) + 49 tRNA(lys) + 11 tRNA(met) + 21 tRNA(phe) + 69 tRNA(pro) + 56 tRNA(ser) + 61 tRNA(thr) + 19 tRNA(trp) + 30 tRNA(tyr) + 48 tRNA(val) | cytosol | - | PLG | - Closed in the default model.
MAR05163 | 1866 ATP + 49 glycyl-tRNA(gly) + 1867 H2O + 42 L-alanyl-tRNA(ala) + 44 L-arginyl-tRNA(arg) + 25 L-asparaginyl-tRNA(asn) + 35 L-aspartyl-tRNA(asp) + 26 L-cysteinyl-tRNA(cys) + 26 L-glutaminyl-tRNA(gln) + 51 L-glutamyl-tRNA(glu) + 13 L-histidyl-tRNA(his) + 22 L-isoleucyl-tRNA(ile) + 51 L-leucyl-tRNA(leu) + 29 L-lysyl-tRNA(lys) + 9 L-methionyl-tRNA(met) + 21 L-phenylalanyl-tRNA(phe) + 33 L-prolyl-tRNA(pro) + 38 L-seryl-tRNA(ser) + 36 L-threonyl-tRNA(thr) + 14 L-tryptophanyl-tRNA(trp) + 21 L-tyrosyl-tRNA(tyr) + 37 L-valyl-tRNA(val) => 1866 ADP + 2475 H+ + 1866 Pi + prothrombin + 42 tRNA(ala) + 44 tRNA(arg) + 25 tRNA(asn) + 35 tRNA(asp) + 26 tRNA(cys) + 26 tRNA(gln) + 51 tRNA(glu) + 49 tRNA(gly) + 13 tRNA(his) + 22 tRNA(ile) + 51 tRNA(leu) + 29 tRNA(lys) + 9 tRNA(met) + 21 tRNA(phe) + 33 tRNA(pro) + 38 tRNA(ser) + 36 tRNA(thr) + 14 tRNA(trp) + 21 tRNA(tyr) + 37 tRNA(val) | cytosol | - | F2 | - Closed in the default model.
MAR05164 | 2094 ATP + 52 glycyl-tRNA(gly) + 2095 H2O + 61 L-alanyl-tRNA(ala) + 27 L-arginyl-tRNA(arg) + 34 L-asparaginyl-tRNA(asn) + 45 L-aspartyl-tRNA(asp) + 40 L-cysteinyl-tRNA(cys) + 17 L-glutaminyl-tRNA(gln) + 42 L-glutamyl-tRNA(glu) + 19 L-histidyl-tRNA(his) + 15 L-isoleucyl-tRNA(ile) + 65 L-leucyl-tRNA(leu) + 58 L-lysyl-tRNA(lys) + 10 L-methionyl-tRNA(met) + 28 L-phenylalanyl-tRNA(phe) + 32 L-prolyl-tRNA(pro) + 41 L-seryl-tRNA(ser) + 30 L-threonyl-tRNA(thr) + 8 L-tryptophanyl-tRNA(trp) + 26 L-tyrosyl-tRNA(tyr) + 48 L-valyl-tRNA(val) => MAM00186c + 2094 ADP + 2790 H+ + 2094 Pi + 61 tRNA(ala) + 27 tRNA(arg) + 34 tRNA(asn) + 45 tRNA(asp) + 40 tRNA(cys) + 17 tRNA(gln) + 42 tRNA(glu) + 52 tRNA(gly) + 19 tRNA(his) + 15 tRNA(ile) + 65 tRNA(leu) + 58 tRNA(lys) + 10 tRNA(met) + 28 tRNA(phe) + 32 tRNA(pro) + 41 tRNA(ser) + 30 tRNA(thr) + 8 tRNA(trp) + 26 tRNA(tyr) + 48 tRNA(val) | cytosol | - | TFRC | -
MAR05165 | 951 ATP + 18 glycyl-tRNA(gly) + 952 H2O + 39 L-alanyl-tRNA(ala) + 34 L-arginyl-tRNA(arg) + L-asparaginyl-tRNA(asn) + 11 L-aspartyl-tRNA(asp) + 2 L-cysteinyl-tRNA(cys) + 32 L-glutaminyl-tRNA(gln) + 40 L-glutamyl-tRNA(glu) + 2 L-histidyl-tRNA(his) + 2 L-isoleucyl-tRNA(ile) + 41 L-leucyl-tRNA(leu) + 13 L-lysyl-tRNA(lys) + 8 L-methionyl-tRNA(met) + 4 L-phenylalanyl-tRNA(phe) + 8 L-prolyl-tRNA(pro) + 14 L-seryl-tRNA(ser) + 12 L-threonyl-tRNA(thr) + 8 L-tryptophanyl-tRNA(trp) + 4 L-tyrosyl-tRNA(tyr) + 24 L-valyl-tRNA(val) => 951 ADP + apoE + 1264 H+ + 951 Pi + 39 tRNA(ala) + 34 tRNA(arg) + tRNA(asn) + 11 tRNA(asp) + 2 tRNA(cys) + 32 tRNA(gln) + 40 tRNA(glu) + 18 tRNA(gly) + 2 tRNA(his) + 2 tRNA(ile) + 41 tRNA(leu) + 13 tRNA(lys) + 8 tRNA(met) + 4 tRNA(phe) + 8 tRNA(pro) + 14 tRNA(ser) + 12 tRNA(thr) + 8 tRNA(trp) + 4 tRNA(tyr) + 24 tRNA(val) | cytosol | - | APOE | -
MAR05166 | 801 ATP + 11 glycyl-tRNA(gly) + 802 H2O + 23 L-alanyl-tRNA(ala) + 17 L-arginyl-tRNA(arg) + 5 L-asparaginyl-tRNA(asn) + 16 L-aspartyl-tRNA(asp) + 19 L-glutaminyl-tRNA(gln) + 30 L-glutamyl-tRNA(glu) + 6 L-histidyl-tRNA(his) + 41 L-leucyl-tRNA(leu) + 22 L-lysyl-tRNA(lys) + 4 L-methionyl-tRNA(met) + 8 L-phenylalanyl-tRNA(phe) + 10 L-prolyl-tRNA(pro) + 16 L-seryl-tRNA(ser) + 12 L-threonyl-tRNA(thr) + 5 L-tryptophanyl-tRNA(trp) + 7 L-tyrosyl-tRNA(tyr) + 15 L-valyl-tRNA(val) => 801 ADP + apoA1 + 1061 H+ + 801 Pi + 23 tRNA(ala) + 17 tRNA(arg) + 5 tRNA(asn) + 16 tRNA(asp) + 19 tRNA(gln) + 30 tRNA(glu) + 11 tRNA(gly) + 6 tRNA(his) + 41 tRNA(leu) + 22 tRNA(lys) + 4 tRNA(met) + 8 tRNA(phe) + 10 tRNA(pro) + 16 tRNA(ser) + 12 tRNA(thr) + 5 tRNA(trp) + 7 tRNA(tyr) + 15 tRNA(val) | cytosol | 3.4.24.19 | BMP1 | -
MAR05167 | 315 ATP + 5 glycyl-tRNA(gly) + 316 H2O + 8 L-alanyl-tRNA(ala) + 3 L-asparaginyl-tRNA(asn) + 7 L-aspartyl-tRNA(asp) + 5 L-cysteinyl-tRNA(cys) + 5 L-glutaminyl-tRNA(gln) + 10 L-glutamyl-tRNA(glu) + L-histidyl-tRNA(his) + 4 L-isoleucyl-tRNA(ile) + 6 L-leucyl-tRNA(leu) + 12 L-lysyl-tRNA(lys) + 3 L-methionyl-tRNA(met) + 9 L-phenylalanyl-tRNA(phe) + 3 L-prolyl-tRNA(pro) + 7 L-seryl-tRNA(ser) + 4 L-threonyl-tRNA(thr) + L-tryptophanyl-tRNA(trp) + L-tyrosyl-tRNA(tyr) + 11 L-valyl-tRNA(val) => 315 ADP + 415 H+ + 315 Pi + thioredoxin + 8 tRNA(ala) + 3 tRNA(asn) + 7 tRNA(asp) + 5 tRNA(cys) + 5 tRNA(gln) + 10 tRNA(glu) + 5 tRNA(gly) + tRNA(his) + 4 tRNA(ile) + 6 tRNA(leu) + 12 tRNA(lys) + 3 tRNA(met) + 9 tRNA(phe) + 3 tRNA(pro) + 7 tRNA(ser) + 4 tRNA(thr) + tRNA(trp) + tRNA(tyr) + 11 tRNA(val) | cytosol | - | - | 14702039, 15164053, 16097034, 1874447, 1998498, 2176490, 2785919, 3170595 Closed in the default model.
MAR05168 | 498 ATP + 10 glycyl-tRNA(gly) + 499 H2O + 11 L-alanyl-tRNA(ala) + 9 L-arginyl-tRNA(arg) + 4 L-asparaginyl-tRNA(asn) + 12 L-aspartyl-tRNA(asp) + 3 L-cysteinyl-tRNA(cys) + 10 L-glutaminyl-tRNA(gln) + 6 L-glutamyl-tRNA(glu) + 3 L-histidyl-tRNA(his) + 9 L-isoleucyl-tRNA(ile) + 15 L-leucyl-tRNA(leu) + 11 L-lysyl-tRNA(lys) + 4 L-methionyl-tRNA(met) + 6 L-phenylalanyl-tRNA(phe) + 12 L-prolyl-tRNA(pro) + 8 L-seryl-tRNA(ser) + 12 L-threonyl-tRNA(thr) + 2 L-tryptophanyl-tRNA(trp) + 2 L-tyrosyl-tRNA(tyr) + 17 L-valyl-tRNA(val) => 498 ADP + 666 H+ + mitothioredoxin + 498 Pi + 11 tRNA(ala) + 9 tRNA(arg) + 4 tRNA(asn) + 12 tRNA(asp) + 3 tRNA(cys) + 10 tRNA(gln) + 6 tRNA(glu) + 10 tRNA(gly) + 3 tRNA(his) + 9 tRNA(ile) + 15 tRNA(leu) + 11 tRNA(lys) + 4 tRNA(met) + 6 tRNA(phe) + 12 tRNA(pro) + 8 tRNA(ser) + 12 tRNA(thr) + 2 tRNA(trp) + 2 tRNA(tyr) + 17 tRNA(val) | cytosol | - | - | 10591208, 12032145, 12080052, 15461802, 15489334, 16195549 Closed in the default model.
MAR05169 | 855 ATP + 21 glycyl-tRNA(gly) + 856 H2O + 21 L-alanyl-tRNA(ala) + 20 L-arginyl-tRNA(arg) + 11 L-asparaginyl-tRNA(asn) + 10 L-aspartyl-tRNA(asp) + 5 L-cysteinyl-tRNA(cys) + 17 L-glutaminyl-tRNA(gln) + 22 L-glutamyl-tRNA(glu) + 6 L-histidyl-tRNA(his) + 10 L-isoleucyl-tRNA(ile) + 31 L-leucyl-tRNA(leu) + 19 L-lysyl-tRNA(lys) + 12 L-methionyl-tRNA(met) + 6 L-phenylalanyl-tRNA(phe) + 12 L-prolyl-tRNA(pro) + 20 L-seryl-tRNA(ser) + 12 L-threonyl-tRNA(thr) + 5 L-tryptophanyl-tRNA(trp) + 4 L-tyrosyl-tRNA(tyr) + 21 L-valyl-tRNA(val) => 855 ADP + 1147 H+ + 855 Pi + STAR + 21 tRNA(ala) + 20 tRNA(arg) + 11 tRNA(asn) + 10 tRNA(asp) + 5 tRNA(cys) + 17 tRNA(gln) + 22 tRNA(glu) + 21 tRNA(gly) + 6 tRNA(his) + 10 tRNA(ile) + 31 tRNA(leu) + 19 tRNA(lys) + 12 tRNA(met) + 6 tRNA(phe) + 12 tRNA(pro) + 20 tRNA(ser) + 12 tRNA(thr) + 5 tRNA(trp) + 4 tRNA(tyr) + 21 tRNA(val) | cytosol | - | - | - Closed in the default model.
MAR05170 | 579 ATP + 13 glycyl-tRNA(gly) + 580 H2O + 10 L-alanyl-tRNA(ala) + 4 L-arginyl-tRNA(arg) + 3 L-asparaginyl-tRNA(asn) + 9 L-aspartyl-tRNA(asp) + 8 L-cysteinyl-tRNA(cys) + 4 L-glutaminyl-tRNA(gln) + 11 L-glutamyl-tRNA(glu) + 3 L-histidyl-tRNA(his) + 12 L-isoleucyl-tRNA(ile) + 28 L-leucyl-tRNA(leu) + 11 L-lysyl-tRNA(lys) + 4 L-methionyl-tRNA(met) + 5 L-phenylalanyl-tRNA(phe) + 19 L-prolyl-tRNA(pro) + 20 L-seryl-tRNA(ser) + 10 L-threonyl-tRNA(thr) + 3 L-tryptophanyl-tRNA(trp) + 4 L-tyrosyl-tRNA(tyr) + 12 L-valyl-tRNA(val) => 579 ADP + GM2A + 767 H+ + 579 Pi + 10 tRNA(ala) + 4 tRNA(arg) + 3 tRNA(asn) + 9 tRNA(asp) + 8 tRNA(cys) + 4 tRNA(gln) + 11 tRNA(glu) + 13 tRNA(gly) + 3 tRNA(his) + 12 tRNA(ile) + 28 tRNA(leu) + 11 tRNA(lys) + 4 tRNA(met) + 5 tRNA(phe) + 19 tRNA(pro) + 20 tRNA(ser) + 10 tRNA(thr) + 3 tRNA(trp) + 4 tRNA(tyr) + 12 tRNA(val) | cytosol | - | - | - Closed in the default model.
MAR05171 | 975 ATP + 28 glycyl-tRNA(gly) + 976 H2O + 38 L-alanyl-tRNA(ala) + 23 L-arginyl-tRNA(arg) + 5 L-asparaginyl-tRNA(asn) + 14 L-aspartyl-tRNA(asp) + 6 L-cysteinyl-tRNA(cys) + 7 L-glutaminyl-tRNA(gln) + 15 L-glutamyl-tRNA(glu) + 10 L-histidyl-tRNA(his) + 6 L-isoleucyl-tRNA(ile) + 37 L-leucyl-tRNA(leu) + 14 L-lysyl-tRNA(lys) + 14 L-methionyl-tRNA(met) + 10 L-phenylalanyl-tRNA(phe) + 26 L-prolyl-tRNA(pro) + 25 L-seryl-tRNA(ser) + 10 L-threonyl-tRNA(thr) + 3 L-tryptophanyl-tRNA(trp) + 14 L-tyrosyl-tRNA(tyr) + 20 L-valyl-tRNA(val) => 975 ADP + apocytochrome-C + 1308 H+ + 975 Pi + 38 tRNA(ala) + 23 tRNA(arg) + 5 tRNA(asn) + 14 tRNA(asp) + 6 tRNA(cys) + 7 tRNA(gln) + 15 tRNA(glu) + 28 tRNA(gly) + 10 tRNA(his) + 6 tRNA(ile) + 37 tRNA(leu) + 14 tRNA(lys) + 14 tRNA(met) + 10 tRNA(phe) + 26 tRNA(pro) + 25 tRNA(ser) + 10 tRNA(thr) + 3 tRNA(trp) + 14 tRNA(tyr) + 20 tRNA(val) | cytosol | - | - | - Closed in the default model.
MAR05172 | 1050 ATP + 18 glycyl-tRNA(gly) + 1051 H2O + 22 L-alanyl-tRNA(ala) + 12 L-arginyl-tRNA(arg) + 12 L-asparaginyl-tRNA(asn) + 26 L-aspartyl-tRNA(asp) + 6 L-cysteinyl-tRNA(cys) + 14 L-glutaminyl-tRNA(gln) + 15 L-glutamyl-tRNA(glu) + 9 L-histidyl-tRNA(his) + 12 L-isoleucyl-tRNA(ile) + 39 L-leucyl-tRNA(leu) + 18 L-lysyl-tRNA(lys) + 8 L-methionyl-tRNA(met) + 20 L-phenylalanyl-tRNA(phe) + 15 L-prolyl-tRNA(pro) + 31 L-seryl-tRNA(ser) + 25 L-threonyl-tRNA(thr) + 7 L-tryptophanyl-tRNA(trp) + 13 L-tyrosyl-tRNA(tyr) + 28 L-valyl-tRNA(val) => 1050 ADP + glycogenin + 1389 H+ + 1050 Pi + 22 tRNA(ala) + 12 tRNA(arg) + 12 tRNA(asn) + 26 tRNA(asp) + 6 tRNA(cys) + 14 tRNA(gln) + 15 tRNA(glu) + 18 tRNA(gly) + 9 tRNA(his) + 12 tRNA(ile) + 39 tRNA(leu) + 18 tRNA(lys) + 8 tRNA(met) + 20 tRNA(phe) + 15 tRNA(pro) + 31 tRNA(ser) + 25 tRNA(thr) + 7 tRNA(trp) + 13 tRNA(tyr) + 28 tRNA(val) | cytosol | - | - | 10395894, 10721716, 15489334, 8602861, 8661012 Closed in the default model.
MAR05174 | 1425 ATP + 32 glycyl-tRNA(gly) + 1426 H2O + 34 L-alanyl-tRNA(ala) + 22 L-arginyl-tRNA(arg) + 20 L-asparaginyl-tRNA(asn) + 22 L-aspartyl-tRNA(asp) + 10 L-cysteinyl-tRNA(cys) + 13 L-glutaminyl-tRNA(gln) + 31 L-glutamyl-tRNA(glu) + 16 L-histidyl-tRNA(his) + 25 L-isoleucyl-tRNA(ile) + 38 L-leucyl-tRNA(leu) + 35 L-lysyl-tRNA(lys) + 7 L-methionyl-tRNA(met) + 21 L-phenylalanyl-tRNA(phe) + 20 L-prolyl-tRNA(pro) + 43 L-seryl-tRNA(ser) + 25 L-threonyl-tRNA(thr) + 9 L-tryptophanyl-tRNA(trp) + 17 L-tyrosyl-tRNA(tyr) + 35 L-valyl-tRNA(val) => 1425 ADP + 1904 H+ + LPL + 1425 Pi + 34 tRNA(ala) + 22 tRNA(arg) + 20 tRNA(asn) + 22 tRNA(asp) + 10 tRNA(cys) + 13 tRNA(gln) + 31 tRNA(glu) + 32 tRNA(gly) + 16 tRNA(his) + 25 tRNA(ile) + 38 tRNA(leu) + 35 tRNA(lys) + 7 tRNA(met) + 21 tRNA(phe) + 20 tRNA(pro) + 43 tRNA(ser) + 25 tRNA(thr) + 9 tRNA(trp) + 17 tRNA(tyr) + 35 tRNA(val) | cytosol | - | - | - Closed in the default model.
PROTEIN_BS | 0.6 alanine + 0.377 arginine + 0.2881 asparagine + 0.359 aspartate + 0.145 cysteine + 0.386 glutamate + 0.322 glutamine + 0.538 glycine + 0.143 histidine + 0.324 isoleucine + 0.564 leucine + 0.57 lysine + 0.138 methionine + 0.219 phenylalanine + 0.313 proline + 0.43 serine + 0.386 threonine + 0.044 tryptophan + 0.182 tyrosine + 0.416 valine => [protein] | cytosol | - | - | -